Fructose and mannose metabolism in an organism or community that the file does not name
Subsystem of ModelinRefCondition_sqdg181_9_c (bgoli/cbmpy-dev), a genome-scale metabolic model of an organism or community that the file does not name. It holds 3 reactions.
The model file names no subsystems; reactions are grouped by the subsystem or pathway that their identifiers have in BiGG, VMH, KEGG or MetaCyc, so a group may be only a fragment of its pathway.

1. GDP-L-fucose synthase (GFUCS), EC 1.1.1.271
   H+ + NADPH + GDP-4-dehydro-6-deoxy-D-mannose -> NADP+ + GDP-L-fucose  (cytosol)

2. D-Fructose 1-phosphate D-glyceraldehyde-3-phosphate-lyase (FBA2), EC 4.1.2.13
   D-Fructose 1-phosphate <-> D-Glyceraldehyde + Dihydroxyacetone phosphate  (cytosol)

3. mannose-1-phosphate guanylyltransferase (MAN1PT), EC 2.7.7.13
   H+ + GTP + D-Mannose 1-phosphate -> Diphosphate + GDP-D-mannose  (cytosol)